A KEGG organism pathway
Organism: Methylomonas sp. EFPC3 (Prokaryotes > Bacteria > other Gammaproteobacteria > Methylomonas)
The steps and any description are KEGG's general ones. This genome's genes are matched to them by orthology.
Only part of this genome's gene assignments is listed here.

Reactions:
- trans-Cinnamate => cis-3-(3-Carboxyethenyl)-3,5-cyclohexadiene-1,2-diol. trans-Cinnamate + Oxygen + NADH + H+ <=> cis-3-(3-Carboxyethenyl)-3,5-cyclohexadiene-1,2-diol + NAD+ (R06783, EC 1.14.12.19). Catalysed by 3-phenylpropionate/trans-cinnamate dioxygenase ferredoxin component: PL263_06330.
- Phenylpropanoate => cis-3-(Carboxy-ethyl)-3,5-cyclo-hexadiene-1,2-diol. Phenylpropanoate + Oxygen + NADH + H+ <=> cis-3-(Carboxy-ethyl)-3,5-cyclo-hexadiene-1,2-diol + NAD+ (R06782, EC 1.14.12.19). Catalysed by 3-phenylpropionate/trans-cinnamate dioxygenase ferredoxin component: PL263_06330.
- Phenylpyruvate <=> L-Phenylalanine. L-Phenylalanine + 2-Oxoglutarate <=> Phenylpyruvate + L-Glutamate (R00694, EC 2.6.1.1, 2.6.1.9). Catalysed by aspartate aminotransferase: PL263_05320; histidinol-phosphate aminotransferase: hisC (PL263_05590), hisC (PL263_15960).
- L-Phenylalanine => 2-Phenylacetamide. L-Phenylalanine + Oxygen <=> 2-Phenylacetamide + CO2 (R00698, EC 1.11.1.21). Catalysed by catalase-peroxidase: katG (PL263_04045).

This pathway is Phenylalanine metabolism - Methylomonas sp. EFPC3.
KEGG pathway meec00360
Class: Metabolism > Amino acid metabolism
